One subsystem of Gut microbiome atlas model msp_0477, a genome-scale metabolic model of Firmicutes bacterium CAG:83 (metagenomic species pangenome msp_0477): 8 reactions.
The model file names no subsystems; reactions are grouped by the subsystem or pathway that their identifiers have in BiGG, VMH, KEGG or MetaCyc, so a group may be only a fragment of its pathway.

1. UDP-N-acetylmuramoyl-L-alanyl-D-glutamyl-L-lysine:alanyl-D-alanine, EC 6.3.2.10
   ATP + Ala-Ala + UDP-N-acetylmuramoyl-L-alanyl-D-glutamyl-L-lysine -> ADP + Phosphate + H+ + UDP-N-acetylmuramoyl-L-alanyl-D-glutamyl-L-lysyl-D-alanyl-D-alanine  (cytosol)

2. UDP-N-acetylmuramoyl-L-alanyl-D-glutamyl-L-lysine:alanyl-D-alanine, EC 6.3.2.10
   ATP + Ala-Ala + UDP-N-acetylmuramoyl-L-alanyl-gamma-D-glutamyl-L-lysine -> ADP + Phosphate + H+ + UDPMurAc(oyl-L-Ala-D-gamma-Glu-L-Lys-D-Ala-D-Ala)  (cytosol)

3. UDPMurAc(oyl-L-Ala-D-gamma-Glu-L-Lys-D-Ala-D-Ala):undecaprenyl-, EC 2.7.8.13
   Undecaprenylphosphate + UDPMurAc(oyl-L-Ala-D-gamma-Glu-L-Lys-D-Ala-D-Ala) <-> UMP + MurAc(oyl-L-Ala-D-gamma-Glu-L-Lys-D-Ala-D-Ala)-diphospho- undecaprenol  (cytosol)

4. UDPMurAc(oyl-L-Ala-D-gamma-Glu-L-Lys-D-Ala-D-Ala):undecaprenyl-, EC 2.7.8.13
   Undecaprenylphosphate + UDP-N-acetylmuramoyl-L-alanyl-D-glutamyl-6-carboxy-L-lysyl-D-alanyl- D-alanine <-> UMP + Undecaprenyl-diphospho-N-acetylmuramoyl-L-alanyl-D-glutamyl-meso-2-6-diaminopimeloyl-D-alanyl-D-alanine  (cytosol)

5. UDP-N-acetylglucosamine-N-acetylmuramyl-(pentapeptide)pyrophosphoryl-undecaprenol N-acetylglucosamine transferase, EC 2.4.1.227
   UDP-N-acetylglucosamine + Undecaprenyl-diphospho-N-acetylmuramoyl-L-alanyl-D-glutamyl-meso-2-6-diaminopimeloyl-D-alanyl-D-alanine <-> UDP + Undecaprenyl-diphospho-N-acetylmuramoyl--N-acetylglucosamine-L-ala-D-glu-meso-2-6-diaminopimeloyl-D-ala-D-ala  (cytosol)

6. UDP-N-acetylglucosamine-N-acetylmuramyl-(pentapeptide)pyrophosphoryl-undecaprenol N-acetylglucosamine transferase, EC 2.4.1.227
   UDP-N-acetylglucosamine + MurAc(oyl-L-Ala-D-gamma-Glu-L-Lys-D-Ala-D-Ala)-diphospho- undecaprenol <-> UDP + Undecaprenyl-diphospho-N-acetylmuramoyl-(N-acetylglucosamine)-L-alanyl-gamma-D-glutamyl-L-lysyl-D-alanyl-D-alanine  (cytosol)

7. Undecaprenyl-diphospho-N-acetylmuramoyl-(N-acetylglucosamine)-, EC 6.3.1.2
   ATP + NH3 + Undecaprenyl-diphospho-N-acetylmuramoyl-(N-acetylglucosamine)-L-alanyl-gamma-D-glutamyl-L-lysyl-D-alanyl-D-alanine -> ADP + Phosphate + H+ + Undecaprenyl-diphospho-N-acetylmuramoyl-(N-acetylglucosamine)-L-alanyl-D-isoglutaminyl-L-lysyl-D-alanyl-D-alanine  (cytosol)

8. Undecaprenyl-diphosphate phosphohydrolase, EC 3.6.1.27
   H2O + Bactoprenyl diphosphate -> Phosphate + H+ + Undecaprenylphosphate  (cytosol)

Subsystem: Peptidoglycan biosynthesis